Pathway: Metabolic pathways - Paraglaciecola sp. T6c (part 2 of 9)
KEGG pathway pat01100
Organism: Paraglaciecola sp. T6c (Prokaryotes > Bacteria > other Gammaproteobacteria > Paraglaciecola)
Genes are placed on KEGG's reference pathway by orthology. The organism may not use every step.

Pentose phosphate pathway (Pentose phosphate cycle) (module M00004, complete in this genome):
9. D-Fructose 6-phosphate <=> alpha-D-Glucose 6-phosphate. alpha-D-Glucose 6-phosphate <=> D-Fructose 6-phosphate (R13199, EC 5.3.1.9). Catalysed by glucose-6-phosphate isomerase: Patl_3623.
10. alpha-D-Glucose 6-phosphate <=> beta-D-Glucose 6-phosphate (R02739, EC 5.1.3.15, 5.3.1.9). Catalysed by glucose-6-phosphate 1-epimerase: Patl_1633; glucose-6-phosphate isomerase: Patl_3623.

Valine/isoleucine biosynthesis, pyruvate => valine / 2-oxobutanoate => isoleucine (module M00019, complete in this genome):
1. Pyruvate <=> (S)-2-Acetolactate. (S)-2-Acetolactate + CO2 <=> 2 Pyruvate (R00226, EC 2.2.1.6). Catalysed by acetolactate synthase I/II/III large subunit: Patl_0624, Patl_3850; acetolactate synthase I/III small subunit: Patl_0625.
2. (S)-2-Acetolactate <=> 3-Hydroxy-3-methyl-2-oxobutanoic acid (R05071, EC 1.1.1.86). Catalysed by ketol-acid reductoisomerase: Patl_4255.
3. 3-Hydroxy-3-methyl-2-oxobutanoic acid => (R)-2,3-Dihydroxy-3-methylbutanoate. (R)-2,3-Dihydroxy-3-methylbutanoate + NADP+ <=> 3-Hydroxy-3-methyl-2-oxobutanoic acid + NADPH + H+ (R04440, EC 1.1.1.86). Catalysed by ketol-acid reductoisomerase: Patl_4255.
  Alternative to steps 2-3: (S)-2-Acetolactate => (R)-2,3-Dihydroxy-3-methylbutanoate. (R)-2,3-Dihydroxy-3-methylbutanoate + NADP+ <=> (S)-2-Acetolactate + NADPH + H+ (R04439, EC 1.1.1.86). Catalysed by ketol-acid reductoisomerase: Patl_4255.
4. (R)-2,3-Dihydroxy-3-methylbutanoate <=> 3-Methyl-2-oxobutanoic acid. (R)-2,3-Dihydroxy-3-methylbutanoate <=> 3-Methyl-2-oxobutanoic acid + H2O (R04441, EC 4.2.1.9). Catalysed by dihydroxy-acid dehydratase: Patl_4250.
5. 3-Methyl-2-oxobutanoic acid <=> L-Valine. L-Valine + 2-Oxoglutarate <=> 3-Methyl-2-oxobutanoic acid + L-Glutamate (R01214, EC 2.6.1.42). Catalysed by branched-chain amino acid aminotransferase: Patl_2886.
6. New starting compound: 2-Oxobutanoate <=> (S)-2-Aceto-2-hydroxybutanoate. Pyruvate + 2-Oxobutanoate <=> (S)-2-Aceto-2-hydroxybutanoate + CO2 (R08648, EC 2.2.1.6). Catalysed by acetolactate synthase I/II/III large subunit: Patl_0624, Patl_3850; acetolactate synthase I/III small subunit: Patl_0625.
7. (S)-2-Aceto-2-hydroxybutanoate <=> (R)-3-Hydroxy-3-methyl-2-oxopentanoate (R05069, EC 1.1.1.86). Catalysed by ketol-acid reductoisomerase: Patl_4255.
8. (R)-3-Hydroxy-3-methyl-2-oxopentanoate => (R)-2,3-Dihydroxy-3-methylpentanoate. (R)-2,3-Dihydroxy-3-methylpentanoate + NADP+ <=> (R)-3-Hydroxy-3-methyl-2-oxopentanoate + NADPH + H+ (R05068, EC 1.1.1.86). Catalysed by ketol-acid reductoisomerase: Patl_4255.
9. (R)-2,3-Dihydroxy-3-methylpentanoate <=> (S)-3-Methyl-2-oxopentanoic acid. (R)-2,3-Dihydroxy-3-methylpentanoate <=> (S)-3-Methyl-2-oxopentanoic acid + H2O (R05070, EC 4.2.1.9). Catalysed by dihydroxy-acid dehydratase: Patl_4250.
10. (S)-3-Methyl-2-oxopentanoic acid <=> L-Isoleucine. L-Isoleucine + 2-Oxoglutarate <=> (S)-3-Methyl-2-oxopentanoic acid + L-Glutamate (R02199, EC 2.6.1.42). Catalysed by branched-chain amino acid aminotransferase: Patl_2886.

De novo purine biosynthesis, PRPP + glutamine => IMP (module M00048, complete in this genome):
1. 5-Phospho-alpha-D-ribose 1-diphosphate + L-Glutamine <=> 5-Phosphoribosylamine. 5-Phosphoribosylamine + Diphosphate + L-Glutamate <=> L-Glutamine + 5-Phospho-alpha-D-ribose 1-diphosphate + H2O (R01072, EC 2.4.2.14). Catalysed by amidophosphoribosyltransferase: Patl_1609.
2. 5-Phosphoribosylamine <=> 5'-Phosphoribosylglycinamide. ATP + 5-Phosphoribosylamine + Glycine <=> ADP + Orthophosphate + 5'-Phosphoribosylglycinamide (R04144, EC 6.3.4.13). Catalysed by phosphoribosylamine---glycine ligase: Patl_0266.
3. 5'-Phosphoribosylglycinamide <=> 5'-Phosphoribosyl-N-formylglycinamide. 10-Formyltetrahydrofolate + 5'-Phosphoribosylglycinamide <=> Tetrahydrofolate + 5'-Phosphoribosyl-N-formylglycinamide (R04325, EC 2.1.2.2). Catalysed by phosphoribosylglycinamide formyltransferase 1: Patl_2490, Patl_3057.
4. 5'-Phosphoribosyl-N-formylglycinamide <=> 2-(Formamido)-N1-(5'-phosphoribosyl)acetamidine. ATP + 5'-Phosphoribosyl-N-formylglycinamide + L-Glutamine + H2O <=> ADP + Orthophosphate + 2-(Formamido)-N1-(5'-phosphoribosyl)acetamidine + L-Glutamate (R04463, EC 6.3.5.3). Catalysed by phosphoribosylformylglycinamidine synthase: Patl_3113.
5. 2-(Formamido)-N1-(5'-phosphoribosyl)acetamidine <=> Aminoimidazole ribotide. ATP + 2-(Formamido)-N1-(5'-phosphoribosyl)acetamidine <=> ADP + Orthophosphate + Aminoimidazole ribotide (R04208, EC 6.3.3.1). Catalysed by phosphoribosylformylglycinamidine cyclo-ligase: Patl_2489.
6. Aminoimidazole ribotide <=> 5-Carboxyamino-1-(5-phospho-D-ribosyl)imidazole. ATP + Aminoimidazole ribotide + HCO3- <=> ADP + Orthophosphate + 5-Carboxyamino-1-(5-phospho-D-ribosyl)imidazole (R07404, EC 6.3.4.18). Catalysed by 5-(carboxyamino)imidazole ribonucleotide synthase: Patl_4225.
7. 5-Carboxyamino-1-(5-phospho-D-ribosyl)imidazole <=> 1-(5-Phospho-D-ribosyl)-5-amino-4-imidazolecarboxylate (R07405, EC 5.4.99.18). Catalysed by 5-(carboxyamino)imidazole ribonucleotide mutase: Patl_4224.
8. 1-(5-Phospho-D-ribosyl)-5-amino-4-imidazolecarboxylate <=> 1-(5'-Phosphoribosyl)-5-amino-4-(N-succinocarboxamide)-imidazole. ATP + 1-(5-Phospho-D-ribosyl)-5-amino-4-imidazolecarboxylate + L-Aspartate <=> ADP + Orthophosphate + 1-(5'-Phosphoribosyl)-5-amino-4-(N-succinocarboxamide)-imidazole (R04591, EC 6.3.2.6). Catalysed by phosphoribosylaminoimidazole-succinocarboxamide synthase: Patl_2476.
9. 1-(5'-Phosphoribosyl)-5-amino-4-(N-succinocarboxamide)-imidazole <=> 1-(5'-Phosphoribosyl)-5-amino-4-imidazolecarboxamide. 1-(5'-Phosphoribosyl)-5-amino-4-(N-succinocarboxamide)-imidazole <=> Fumarate + 1-(5'-Phosphoribosyl)-5-amino-4-imidazolecarboxamide (R04559, EC 4.3.2.2). Catalysed by adenylosuccinate lyase: Patl_2381.
10. 1-(5'-Phosphoribosyl)-5-amino-4-imidazolecarboxamide <=> 1-(5'-Phosphoribosyl)-5-formamido-4-imidazolecarboxamide. 10-Formyltetrahydrofolate + 1-(5'-Phosphoribosyl)-5-amino-4-imidazolecarboxamide <=> Tetrahydrofolate + 1-(5'-Phosphoribosyl)-5-formamido-4-imidazolecarboxamide (R04560, EC 2.1.2.3). Catalysed by phosphoribosylaminoimidazolecarboxamide formyltransferase / IMP cyclohydrolase: Patl_0268.
11. 1-(5'-Phosphoribosyl)-5-formamido-4-imidazolecarboxamide <=> IMP. IMP + H2O <=> 1-(5'-Phosphoribosyl)-5-formamido-4-imidazolecarboxamide (R01127, EC 3.5.4.10). Catalysed by phosphoribosylaminoimidazolecarboxamide formyltransferase / IMP cyclohydrolase: Patl_0268.

Heme biosynthesis, plants and bacteria, glutamate => heme (module M00121, complete in this genome):
1. L-Glutamate <=> L-Glutamyl-tRNA(Glu). tRNA(Glu) + L-Glutamate + ATP <=> L-Glutamyl-tRNA(Glu) + Diphosphate + AMP (R05578, EC 6.1.1.17). Catalysed by glutamyl-tRNA synthetase: Patl_2919.
2. L-Glutamyl-tRNA(Glu) <=> (S)-4-Amino-5-oxopentanoate. L-Glutamyl-tRNA(Glu) + NADPH + H+ <=> (S)-4-Amino-5-oxopentanoate + tRNA(Glu) + NADP+ (R04109, EC 1.2.1.70). Catalysed by glutamyl-tRNA reductase: Patl_2564.
3. (S)-4-Amino-5-oxopentanoate <=> 5-Aminolevulinate. 5-Aminolevulinate <=> (S)-4-Amino-5-oxopentanoate (R02272, EC 5.4.3.8). Catalysed by glutamate-1-semialdehyde 2,1-aminomutase: Patl_0495.
4. 5-Aminolevulinate <=> Porphobilinogen. 2 5-Aminolevulinate <=> Porphobilinogen + 2 H2O (R00036, EC 4.2.1.24). Catalysed by porphobilinogen synthase: Patl_4219.
5. Porphobilinogen <=> Hydroxymethylbilane. 4 Porphobilinogen + H2O <=> Hydroxymethylbilane + 4 Ammonia (R00084, EC 2.5.1.61). Catalysed by hydroxymethylbilane synthase: Patl_0342.
6. Hydroxymethylbilane <=> Uroporphyrinogen III. Hydroxymethylbilane <=> Uroporphyrinogen III + H2O (R03165, EC 4.2.1.75). Catalysed by uroporphyrinogen-III synthase: Patl_0341.
7. Uroporphyrinogen III <=> Coproporphyrinogen III. Uroporphyrinogen III <=> Coproporphyrinogen III + 4 CO2 (R03197, EC 4.1.1.37). Catalysed by uroporphyrinogen decarboxylase: Patl_0245.
8. Coproporphyrinogen III <=> Protoporphyrinogen IX. Coproporphyrinogen III + Oxygen <=> Protoporphyrinogen IX + 2 CO2 + 2 H2O (R03220, EC 1.3.3.3). Catalysed by coproporphyrinogen III oxidase: Patl_0029. Alternatively: Coproporphyrinogen III + 2 S-Adenosyl-L-methionine <=> Protoporphyrinogen IX + 2 CO2 + 2 L-Methionine + 2 5'-Deoxyadenosine (R06895, EC 1.3.98.3). Catalysed by oxygen-independent coproporphyrinogen III oxidase: Patl_1104.
9. Protoporphyrinogen IX <=> Protoporphyrin. Protoporphyrinogen IX + 3 Acceptor <=> Protoporphyrin + 3 Reduced acceptor (R12605, EC 1.3.99.-). Catalysed by protoporphyrinogen IX oxidase: Patl_0547.
10. Protoporphyrin <=> Heme. Protoporphyrin + Fe2+ <=> Heme + 2 H+ (R00310, EC 4.98.1.1). Catalysed by protoporphyrin/coproporphyrin ferrochelatase: Patl_3987.

Histidine biosynthesis, PRPP => histidine (module M00026, complete in this genome):
1. 5-Phospho-alpha-D-ribose 1-diphosphate <=> 1-(5-Phospho-D-ribosyl)-ATP. 1-(5-Phospho-D-ribosyl)-ATP + Diphosphate <=> ATP + 5-Phospho-alpha-D-ribose 1-diphosphate (R01071, EC 2.4.2.17). Catalysed by ATP phosphoribosyltransferase: Patl_2880.
2. 1-(5-Phospho-D-ribosyl)-ATP <=> Phosphoribosyl-AMP. 1-(5-Phospho-D-ribosyl)-ATP + H2O <=> Phosphoribosyl-AMP + Diphosphate (R04035, EC 3.6.1.31). Catalysed by phosphoribosyl-AMP cyclohydrolase / phosphoribosyl-ATP pyrophosphohydrolase: Patl_2888.
3. Phosphoribosyl-AMP <=> 5-(5-Phospho-D-ribosylaminoformimino)-1-(5-phosphoribosyl)-imidazole-4-carboxamide. Phosphoribosyl-AMP + H2O <=> 5-(5-Phospho-D-ribosylaminoformimino)-1-(5-phosphoribosyl)-imidazole-4-carboxamide (R04037, EC 3.5.4.19). Catalysed by phosphoribosyl-AMP cyclohydrolase / phosphoribosyl-ATP pyrophosphohydrolase: Patl_2888.
4. 5-(5-Phospho-D-ribosylaminoformimino)-1-(5-phosphoribosyl)-imidazole-4-carboxamide <=> N-(5'-Phospho-D-1'-ribulosylformimino)-5-amino-1-(5''-phospho-D-ribosyl)-4-imidazolecarboxamide (R04640, EC 5.3.1.16). Catalysed by phosphoribosylformimino-5-aminoimidazole carboxamide ribotide isomerase: Patl_2885.
5. N-(5'-Phospho-D-1'-ribulosylformimino)-5-amino-1-(5''-phospho-D-ribosyl)-4-imidazolecarboxamide <=> D-erythro-1-(Imidazol-4-yl)glycerol 3-phosphate. N-(5'-Phospho-D-1'-ribulosylformimino)-5-amino-1-(5''-phospho-D-ribosyl)-4-imidazolecarboxamide + L-Glutamine <=> D-erythro-1-(Imidazol-4-yl)glycerol 3-phosphate + 1-(5'-Phosphoribosyl)-5-amino-4-imidazolecarboxamide + L-Glutamate (R04558, EC 4.3.2.10). Catalysed by imidazole glycerol-phosphate synthase subunit HisF: Patl_2887; imidazole glycerol-phosphate synthase subunit HisH: Patl_2884.
6. D-erythro-1-(Imidazol-4-yl)glycerol 3-phosphate <=> 3-(Imidazol-4-yl)-2-oxopropyl phosphate. D-erythro-1-(Imidazol-4-yl)glycerol 3-phosphate <=> 3-(Imidazol-4-yl)-2-oxopropyl phosphate + H2O (R03457, EC 4.2.1.19). Catalysed by imidazoleglycerol-phosphate dehydratase / histidinol-phosphatase: Patl_2883.
7. 3-(Imidazol-4-yl)-2-oxopropyl phosphate <=> L-Histidinol phosphate. L-Histidinol phosphate + 2-Oxoglutarate <=> 3-(Imidazol-4-yl)-2-oxopropyl phosphate + L-Glutamate (R03243, EC 2.6.1.9). Catalysed by histidinol-phosphate aminotransferase: Patl_2882.
8. L-Histidinol phosphate <=> L-Histidinol. L-Histidinol phosphate + H2O <=> L-Histidinol + Orthophosphate (R03013, EC 3.1.3.15). Catalysed by imidazoleglycerol-phosphate dehydratase / histidinol-phosphatase: Patl_2883.
9. L-Histidinol <=> L-Histidinal. L-Histidinol + NAD+ <=> L-Histidinal + NADH + H+ (R03012, EC 1.1.1.23). Catalysed by histidinol dehydrogenase: Patl_2881.
10. L-Histidinal <=> L-Histidine. L-Histidinal + H2O + NAD+ <=> L-Histidine + NADH + H+ (R01163, EC 1.1.1.23). Catalysed by histidinol dehydrogenase: Patl_2881.

Glycolysis (Embden-Meyerhof pathway), glucose => pyruvate (module M00001, complete in this genome):
1. alpha-D-Glucose <=> alpha-D-Glucose 6-phosphate. ATP + alpha-D-Glucose <=> ADP + alpha-D-Glucose 6-phosphate (R01786, EC 2.7.1.2). Catalysed by glucokinase: Patl_0973.
2. alpha-D-Glucose 6-phosphate <=> D-Fructose 6-phosphate. Reaction R13199 (Patl_3623), as in step 9 of module M00004.
3. D-Fructose 6-phosphate <=> D-Fructose 1,6-bisphosphate. ATP + D-Fructose 6-phosphate <=> ADP + D-Fructose 1,6-bisphosphate (R00756, EC 2.7.1.11). Catalysed by 6-phosphofructokinase 1: Patl_2592; ATP-dependent phosphofructokinase / diphosphate-dependent phosphofructokinase: Patl_2087.
4. D-Fructose 1,6-bisphosphate <=> Glycerone phosphate + D-Glyceraldehyde 3-phosphate (R01068, EC 4.1.2.13). Catalysed by fructose-bisphosphate aldolase, class I: Patl_3327.
5. Glycerone phosphate <=> D-Glyceraldehyde 3-phosphate. D-Glyceraldehyde 3-phosphate <=> Glycerone phosphate (R01015, EC 5.3.1.1). Catalysed by triosephosphate isomerase (TIM): Patl_1574.
6. D-Glyceraldehyde 3-phosphate <=> 3-Phospho-D-glyceroyl phosphate. D-Glyceraldehyde 3-phosphate + Orthophosphate + NAD+ <=> 3-Phospho-D-glyceroyl phosphate + NADH + H+ (R01061, EC 1.2.1.12). Catalysed by glyceraldehyde 3-phosphate dehydrogenase (phosphorylating): Patl_1634, Patl_1640, Patl_2596.
7. 3-Phospho-D-glyceroyl phosphate <=> 3-Phospho-D-glycerate. ATP + 3-Phospho-D-glycerate <=> ADP + 3-Phospho-D-glyceroyl phosphate (R01512, EC 2.7.2.3). Catalysed by phosphoglycerate kinase: Patl_3328.
8. 3-Phospho-D-glycerate <=> 2-Phospho-D-glycerate. 2-Phospho-D-glycerate <=> 3-Phospho-D-glycerate (R01518, EC 5.4.2.11, 5.4.2.12). Catalysed by 2,3-bisphosphoglycerate-dependent phosphoglycerate mutase: Patl_2593; 2,3-bisphosphoglycerate-independent phosphoglycerate mutase: Patl_3611.
9. 2-Phospho-D-glycerate <=> Phosphoenolpyruvate. 2-Phospho-D-glycerate <=> Phosphoenolpyruvate + H2O (R00658, EC 4.2.1.11). Catalysed by enolase 1/2/3: Patl_3266.
10. Phosphoenolpyruvate <=> Pyruvate. ATP + Pyruvate <=> ADP + Phosphoenolpyruvate (R00200, EC 2.7.1.40). Catalysed by pyruvate kinase: Patl_0968.

Lysine biosynthesis, succinyl-DAP pathway, aspartate => lysine (module M00016, complete in this genome):
1. L-Aspartate <=> 4-Phospho-L-aspartate. ATP + L-Aspartate <=> ADP + 4-Phospho-L-aspartate (R00480, EC 2.7.2.4). Catalysed by aspartate kinase: Patl_3425; bifunctional aspartokinase / homoserine dehydrogenase 1: Patl_3580.
2. 4-Phospho-L-aspartate <=> L-Aspartate 4-semialdehyde. L-Aspartate 4-semialdehyde + Orthophosphate + NADP+ <=> 4-Phospho-L-aspartate + NADPH + H+ (R02291, EC 1.2.1.11). Catalysed by aspartate-semialdehyde dehydrogenase: Patl_3363.
3. L-Aspartate 4-semialdehyde <=> (2S,4S)-4-Hydroxy-2,3,4,5-tetrahydrodipicolinate. L-Aspartate 4-semialdehyde + Pyruvate <=> (2S,4S)-4-Hydroxy-2,3,4,5-tetrahydrodipicolinate + H2O (R10147, EC 4.3.3.7). Catalysed by 4-hydroxy-tetrahydrodipicolinate synthase: Patl_2478.
4. (2S,4S)-4-Hydroxy-2,3,4,5-tetrahydrodipicolinate <=> 2,3,4,5-Tetrahydrodipicolinate. 2,3,4,5-Tetrahydrodipicolinate + NAD+ + H2O <=> (2S,4S)-4-Hydroxy-2,3,4,5-tetrahydrodipicolinate + NADH + H+ (R04198, EC 1.17.1.8). Catalysed by 4-hydroxy-tetrahydrodipicolinate reductase: Patl_2216. Alternatively: 2,3,4,5-Tetrahydrodipicolinate + NADP+ + H2O <=> (2S,4S)-4-Hydroxy-2,3,4,5-tetrahydrodipicolinate + NADPH + H+ (R04199, EC 1.17.1.8). Catalysed by 4-hydroxy-tetrahydrodipicolinate reductase: Patl_2216.
5. 2,3,4,5-Tetrahydrodipicolinate <=> N-Succinyl-2-L-amino-6-oxoheptanedioate. Succinyl-CoA + 2,3,4,5-Tetrahydrodipicolinate + H2O <=> CoA + N-Succinyl-2-L-amino-6-oxoheptanedioate (R04365, EC 2.3.1.117). Catalysed by 2,3,4,5-tetrahydropyridine-2,6-dicarboxylate N-succinyltransferase: Patl_3394.
6. N-Succinyl-2-L-amino-6-oxoheptanedioate <=> N-Succinyl-LL-2,6-diaminoheptanedioate. N-Succinyl-LL-2,6-diaminoheptanedioate + 2-Oxoglutarate <=> N-Succinyl-2-L-amino-6-oxoheptanedioate + L-Glutamate (R04475, EC 2.6.1.17). Catalysed by acetylornithine/N-succinyldiaminopimelate aminotransferase: Patl_0163, Patl_0651.
7. N-Succinyl-LL-2,6-diaminoheptanedioate <=> LL-2,6-Diaminoheptanedioate. N-Succinyl-LL-2,6-diaminoheptanedioate + H2O <=> Succinate + LL-2,6-Diaminoheptanedioate (R02734, EC 3.5.1.18). Catalysed by succinyl-diaminopimelate desuccinylase: Patl_2192.
8. LL-2,6-Diaminoheptanedioate <=> meso-2,6-Diaminoheptanedioate (R02735, EC 5.1.1.7). Catalysed by diaminopimelate epimerase: Patl_4074.
9. meso-2,6-Diaminoheptanedioate <=> L-Lysine. meso-2,6-Diaminoheptanedioate <=> L-Lysine + CO2 (R00451, EC 4.1.1.20). Catalysed by diaminopimelate decarboxylase: Patl_4073.

Cobalamin biosynthesis, cobyrinate a,c-diamide => cobalamin (module M00122, complete in this genome):
1. Cob(II)yrinate a,c diamide <=> Adenosyl cobyrinate a,c diamide. 2 ATP + 2 Cob(II)yrinate a,c diamide + [Reduced NADPH---hemoprotein reductase] <=> 2 Triphosphate + 2 Adenosyl cobyrinate a,c diamide + [Oxidized NADPH---hemoprotein reductase] (R12184, EC 2.5.1.17). Catalysed by cob(I)alamin adenosyltransferase: Patl_1134.
2. Adenosyl cobyrinate a,c diamide <=> Adenosyl cobyrinate hexaamide. Adenosyl cobyrinate a,c diamide + 4 L-Glutamine + 4 ATP + 4 H2O <=> Adenosyl cobyrinate hexaamide + 4 L-Glutamate + 4 Orthophosphate + 4 ADP (R05225, EC 6.3.5.10). Catalysed by adenosylcobyric acid synthase: Patl_1135.
3. Adenosyl cobyrinate hexaamide <=> Adenosyl cobinamide. ATP + Adenosyl cobyrinate hexaamide + (R)-1-Aminopropan-2-ol <=> ADP + Orthophosphate + Adenosyl cobinamide (R07302, EC 6.3.1.10). Catalysed by cobalamin biosynthesis protein CobC: Patl_1130; adenosylcobinamide-phosphate synthase: Patl_0517, Patl_1131.
4. Adenosyl cobinamide <=> Adenosyl cobinamide phosphate. Adenosyl cobinamide + ATP <=> Adenosyl cobinamide phosphate + ADP (R05221, EC 2.7.1.156). Catalysed by adenosylcobinamide kinase / adenosylcobinamide-phosphate guanylyltransferase: Patl_1137. Alternatively: Adenosyl cobinamide + GTP <=> Adenosyl cobinamide phosphate + GDP (R06558, EC 2.7.1.156). Catalysed by adenosylcobinamide kinase / adenosylcobinamide-phosphate guanylyltransferase: Patl_1137.
  Alternative to steps 3-4: Adenosyl cobyrinate hexaamide <=> Adenosyl cobinamide phosphate. Adenosyl cobyrinate hexaamide + D-1-Aminopropan-2-ol O-phosphate + ATP <=> Adenosyl cobinamide phosphate + ADP + Orthophosphate (R06529, EC 6.3.1.10). Catalysed by cobalamin biosynthesis protein CobC: Patl_1130; adenosylcobinamide-phosphate synthase: Patl_0517, Patl_1131.
5. Adenosyl cobinamide phosphate <=> Adenosine-GDP-cobinamide. Adenosyl cobinamide phosphate + GTP <=> Adenosine-GDP-cobinamide + Diphosphate (R05222, EC 2.7.7.62). Catalysed by adenosylcobinamide kinase / adenosylcobinamide-phosphate guanylyltransferase: Patl_1137.
6. New starting compound: Dimethylbenzimidazole <=> N1-(5-Phospho-alpha-D-ribosyl)-5,6-dimethylbenzimidazole. Nicotinate D-ribonucleotide + Dimethylbenzimidazole <=> Nicotinate + N1-(5-Phospho-alpha-D-ribosyl)-5,6-dimethylbenzimidazole + H+ (R04148, EC 2.4.2.21). Catalysed by nicotinate-nucleotide--dimethylbenzimidazole phosphoribosyltransferase: Patl_1139.
7. N1-(5-Phospho-alpha-D-ribosyl)-5,6-dimethylbenzimidazole <=> alpha-Ribazole. N1-(5-Phospho-alpha-D-ribosyl)-5,6-dimethylbenzimidazole + H2O <=> alpha-Ribazole + Orthophosphate (R04594, EC 3.1.3.73). Catalysed by alpha-ribazole phosphatase: Patl_1136.
8. Adenosine-GDP-cobinamide + alpha-Ribazole <=> Cobamide coenzyme. Cobamide coenzyme + GMP <=> Adenosine-GDP-cobinamide + alpha-Ribazole (R05223, EC 2.7.8.26). Catalysed by adenosylcobinamide-GDP ribazoletransferase: Patl_1138.

Riboflavin biosynthesis, plants and bacteria, GTP => riboflavin/FMN/FAD (module M00125, complete in this genome):
1. GTP <=> 2,5-Diamino-6-(5-phospho-D-ribosylamino)pyrimidin-4(3H)-one. GTP + 4 H2O <=> Formate + 2,5-Diamino-6-(5-phospho-D-ribosylamino)pyrimidin-4(3H)-one + 2 Orthophosphate (R00425, EC 3.5.4.25). Catalysed by GTP cyclohydrolase II: Patl_3961; 3,4-dihydroxy 2-butanone 4-phosphate synthase / GTP cyclohydrolase II: Patl_1313.
2. 2,5-Diamino-6-(5-phospho-D-ribosylamino)pyrimidin-4(3H)-one <=> 5-Amino-6-(5'-phosphoribosylamino)uracil. 2,5-Diamino-6-(5-phospho-D-ribosylamino)pyrimidin-4(3H)-one + H2O <=> 5-Amino-6-(5'-phosphoribosylamino)uracil + Ammonia (R03459, EC 3.5.4.26). Catalysed by diaminohydroxyphosphoribosylaminopyrimidine deaminase / 5-amino-6-(5-phosphoribosylamino)uracil reductase: Patl_1311.
3. 5-Amino-6-(5'-phosphoribosylamino)uracil <=> 5-Amino-6-(5'-phospho-D-ribitylamino)uracil. 5-Amino-6-(5'-phospho-D-ribitylamino)uracil + NADP+ <=> 5-Amino-6-(5'-phosphoribosylamino)uracil + NADPH + H+ (R03458, EC 1.1.1.193). Catalysed by diaminohydroxyphosphoribosylaminopyrimidine deaminase / 5-amino-6-(5-phosphoribosylamino)uracil reductase: Patl_1311.
4. 5-Amino-6-(5'-phospho-D-ribitylamino)uracil <=> 5-Amino-6-(1-D-ribitylamino)uracil. 5-Amino-6-(5'-phospho-D-ribitylamino)uracil + H2O <=> 5-Amino-6-(1-D-ribitylamino)uracil + Orthophosphate (R07280, EC 3.1.3.104). Catalysed by FMN hydrolase / 5-amino-6-(5-phospho-D-ribitylamino)uracil phosphatase: Patl_4077.
5. New starting compound: D-Ribulose 5-phosphate <=> L-3,4-Dihydroxybutan-2-one 4-phosphate. D-Ribulose 5-phosphate <=> L-3,4-Dihydroxybutan-2-one 4-phosphate + Formate (R07281, EC 4.1.99.12). Catalysed by 3,4-dihydroxy 2-butanone 4-phosphate synthase / GTP cyclohydrolase II: Patl_1313.
6. 5-Amino-6-(1-D-ribitylamino)uracil + L-3,4-Dihydroxybutan-2-one 4-phosphate <=> 6,7-Dimethyl-8-(D-ribityl)lumazine. 5-Amino-6-(1-D-ribitylamino)uracil + L-3,4-Dihydroxybutan-2-one 4-phosphate <=> 6,7-Dimethyl-8-(D-ribityl)lumazine + 2 H2O + Orthophosphate (R04457, EC 2.5.1.78). Catalysed by 6,7-dimethyl-8-ribityllumazine synthase: Patl_1314.
7. 6,7-Dimethyl-8-(D-ribityl)lumazine <=> Riboflavin. 2 6,7-Dimethyl-8-(D-ribityl)lumazine <=> Riboflavin + 5-Amino-6-(1-D-ribitylamino)uracil (R00066, EC 2.5.1.9). Catalysed by riboflavin synthase: Patl_1312.
8. Riboflavin <=> FMN. ATP + Riboflavin <=> ADP + FMN (R00549, EC 2.7.1.26). Catalysed by riboflavin kinase / FMN adenylyltransferase: Patl_3179.
9. FMN <=> FAD. ATP + FMN <=> Diphosphate + FAD (R00161, EC 2.7.7.2). Catalysed by riboflavin kinase / FMN adenylyltransferase: Patl_3179.

Leucine degradation, leucine => acetoacetate + acetyl-CoA (module M00036, complete in this genome):
1. L-Leucine <=> 4-Methyl-2-oxopentanoate. L-Leucine + 2-Oxoglutarate <=> 4-Methyl-2-oxopentanoate + L-Glutamate (R01090, EC 2.6.1.42). Catalysed by branched-chain amino acid aminotransferase: Patl_2886.
2. 4-Methyl-2-oxopentanoate + Enzyme N6-(lipoyl)lysine => [Dihydrolipoyllysine-residue (2-methylpropanoyl)transferase] S-(3-methylbutanoyl)dihydrolipoyllysine. 4-Methyl-2-oxopentanoate + Thiamin diphosphate <=> 3-Methyl-1-hydroxybutyl-ThPP + CO2 (R07601, EC 1.2.4.4). Catalysed by 2-oxoisovalerate dehydrogenase E1 component subunit alpha: Patl_2036; 2-oxoisovalerate dehydrogenase E1 component subunit beta: Patl_2037. Then: 3-Methyl-1-hydroxybutyl-ThPP + Enzyme N6-(lipoyl)lysine <=> [Dihydrolipoyllysine-residue (2-methylpropanoyl)transferase] S-(3-methylbutanoyl)dihydrolipoyllysine + Thiamin diphosphate (R07602, EC 1.2.4.4). Catalysed by 2-oxoisovalerate dehydrogenase E1 component subunit alpha: Patl_2036; 2-oxoisovalerate dehydrogenase E1 component subunit beta: Patl_2037.
3. [Dihydrolipoyllysine-residue (2-methylpropanoyl)transferase] S-(3-methylbutanoyl)dihydrolipoyllysine <=> 3-Methylbutanoyl-CoA + Enzyme N6-(dihydrolipoyl)lysine. 3-Methylbutanoyl-CoA + Enzyme N6-(dihydrolipoyl)lysine <=> CoA + [Dihydrolipoyllysine-residue (2-methylpropanoyl)transferase] S-(3-methylbutanoyl)dihydrolipoyllysine (R04097, EC 2.3.1.168). Catalysed by 2-oxoisovalerate dehydrogenase E2 component (dihydrolipoyl transacylase): Patl_2038.
4. Enzyme N6-(dihydrolipoyl)lysine <=> Enzyme N6-(lipoyl)lysine. Reaction R07618 (Patl_3352), as in step 6 of module M00009.
5. From the product of step 3: 3-Methylbutanoyl-CoA <=> 3-Methylcrotonyl-CoA. 3-Methylbutanoyl-CoA + FAD <=> 3-Methylcrotonyl-CoA + FADH2 (R04095, EC 1.3.8.4, 1.3.8.7). Catalysed by acyl-CoA dehydrogenase: Patl_0635, Patl_1812, Patl_3783; isovaleryl-CoA dehydrogenase: Patl_2925.
6. 3-Methylcrotonyl-CoA <=> 3-Methylglutaconyl-CoA. ATP + 3-Methylcrotonyl-CoA + HCO3- <=> ADP + Orthophosphate + 3-Methylglutaconyl-CoA (R04138, EC 6.4.1.4). Catalysed by 3-methylcrotonyl-CoA carboxylase alpha subunit: Patl_2928; 3-methylcrotonyl-CoA carboxylase beta subunit: Patl_2926.
7. 3-Methylglutaconyl-CoA <=> (S)-3-Hydroxy-3-methylglutaryl-CoA. (S)-3-Hydroxy-3-methylglutaryl-CoA <=> 3-Methylglutaconyl-CoA + H2O (R02085, EC 4.2.1.18). Catalysed by methylglutaconyl-CoA hydratase: Patl_2927.
8. (S)-3-Hydroxy-3-methylglutaryl-CoA <=> Acetoacetate. (S)-3-Hydroxy-3-methylglutaryl-CoA <=> Acetyl-CoA + Acetoacetate (R01360, EC 4.1.3.4). Catalysed by hydroxymethylglutaryl-CoA lyase: Patl_2762, Patl_2929.

Deoxyribonucleotide biosynthesis, ADP/GDP/CDP/UDP => dATP/dGTP/dCTP/dUTP (module M00053, complete in this genome):
1. ADP <=> dADP. dADP + Thioredoxin disulfide + H2O <=> Thioredoxin + ADP (R02017, EC 1.17.4.1). Catalysed by ribonucleoside-diphosphate reductase alpha chain: Patl_2473; ribonucleoside-diphosphate reductase beta chain: Patl_2474.
2. dADP <=> dATP. ATP + dADP <=> ADP + dATP (R01137, EC 2.7.4.6). Catalysed by nucleoside-diphosphate kinase: Patl_3130.
3. New starting compound: GDP <=> dGDP. dGDP + Thioredoxin disulfide + H2O <=> GDP + Thioredoxin (R02019, EC 1.17.4.1). Catalysed by ribonucleoside-diphosphate reductase alpha chain: Patl_2473; ribonucleoside-diphosphate reductase beta chain: Patl_2474.
4. dGDP <=> dGTP. ATP + dGDP <=> ADP + dGTP (R01857, EC 2.7.4.6). Catalysed by nucleoside-diphosphate kinase: Patl_3130.
5. New starting compound: CDP <=> dCDP. dCDP + Thioredoxin disulfide + H2O <=> Thioredoxin + CDP (R02024, EC 1.17.4.1). Catalysed by ribonucleoside-diphosphate reductase alpha chain: Patl_2473; ribonucleoside-diphosphate reductase beta chain: Patl_2474.
6. dCDP <=> dCTP. ATP + dCDP <=> ADP + dCTP (R02326, EC 2.7.4.6). Catalysed by nucleoside-diphosphate kinase: Patl_3130.
7. New starting compound: UDP <=> dUDP. dUDP + Thioredoxin disulfide + H2O <=> Thioredoxin + UDP (R02018, EC 1.17.4.1). Catalysed by ribonucleoside-diphosphate reductase alpha chain: Patl_2473; ribonucleoside-diphosphate reductase beta chain: Patl_2474.
8. dUDP <=> dUTP. ATP + dUDP <=> ADP + dUTP (R02331, EC 2.7.4.6). Catalysed by nucleoside-diphosphate kinase: Patl_3130.

Gluconeogenesis, oxaloacetate => fructose-6P (module M00003, complete in this genome):
1. Oxaloacetate <=> Phosphoenolpyruvate. ATP + Oxaloacetate <=> ADP + Phosphoenolpyruvate + CO2 (R00341, EC 4.1.1.49). Catalysed by phosphoenolpyruvate carboxykinase (ATP): Patl_2282.
2. Phosphoenolpyruvate <=> 2-Phospho-D-glycerate. Reaction R00658 (Patl_3266), as in step 9 of module M00001.
3. 2-Phospho-D-glycerate <=> 3-Phospho-D-glycerate. Reaction R01518 (Patl_2593, Patl_3611), as in step 8 of module M00001.
4. 3-Phospho-D-glycerate <=> 3-Phospho-D-glyceroyl phosphate. Reaction R01512 (Patl_3328), as in step 7 of module M00001.
5. 3-Phospho-D-glyceroyl phosphate <=> D-Glyceraldehyde 3-phosphate. Reaction R01061 (Patl_1634, Patl_1640, Patl_2596), as in step 6 of module M00001.
6. D-Glyceraldehyde 3-phosphate <=> Glycerone phosphate. Reaction R01015 (Patl_1574), as in step 5 of module M00001.
7. Glycerone phosphate + D-Glyceraldehyde 3-phosphate <=> D-Fructose 1,6-bisphosphate. Reaction R01068 (Patl_3327), as in step 4 of module M00001.
8. D-Fructose 1,6-bisphosphate <=> D-Fructose 6-phosphate. D-Fructose 1,6-bisphosphate + H2O <=> D-Fructose 6-phosphate + Orthophosphate (R00762, EC 3.1.3.11). Catalysed by fructose-1,6-bisphosphatase I: Patl_0242.

Siroheme biosynthesis, glutamyl-tRNA => siroheme (module M00846, complete in this genome):
1. L-Glutamyl-tRNA(Glu) <=> (S)-4-Amino-5-oxopentanoate. Reaction R04109 (Patl_2564), as in step 2 of module M00121.
2. (S)-4-Amino-5-oxopentanoate <=> 5-Aminolevulinate. Reaction R02272 (Patl_0495), as in step 3 of module M00121.
3. 5-Aminolevulinate <=> Porphobilinogen. Reaction R00036 (Patl_4219), as in step 4 of module M00121.
4. Porphobilinogen <=> Hydroxymethylbilane. Reaction R00084 (Patl_0342), as in step 5 of module M00121.
5. Hydroxymethylbilane <=> Uroporphyrinogen III. Reaction R03165 (Patl_0341), as in step 6 of module M00121.
6. Uroporphyrinogen III <=> Precorrin 2. 2 S-Adenosyl-L-methionine + Uroporphyrinogen III <=> 2 S-Adenosyl-L-homocysteine + Precorrin 2 (R03194, EC 2.1.1.107). Catalysed by uroporphyrin-III C-methyltransferase / precorrin-2 dehydrogenase / sirohydrochlorin ferrochelatase: Patl_0417; uroporphyrin-III C-methyltransferase: Patl_2531; uroporphyrin-III C-methyltransferase: Patl_0340.
7. Precorrin 2 <=> Sirohydrochlorin. Precorrin 2 + NAD+ <=> Sirohydrochlorin + NADH + H+ (R03947, EC 1.3.1.76). Catalysed by uroporphyrin-III C-methyltransferase / precorrin-2 dehydrogenase / sirohydrochlorin ferrochelatase: Patl_0417.
8. Sirohydrochlorin <=> Siroheme. Siroheme + 2 H+ <=> Fe2+ + Sirohydrochlorin (R02864, EC 4.99.1.4). Catalysed by uroporphyrin-III C-methyltransferase / precorrin-2 dehydrogenase / sirohydrochlorin ferrochelatase: Patl_0417.
